Path2Models BMID000000141486: Lysine biosynthesis
Organism: Methanothermobacter marburgensis (strain DSM 2133 / 14651 / NBRC 100331 / OCM 82 / Marburg)
15 reactions and 13 genes.
The model assigns no subsystems; reactions are grouped by the KEGG pathway of their KEGG reaction, so a group may be only a fragment of its pathway. Arrows are two-way because the pipeline did not curate directions.

1. ATP:L-aspartate 4-phosphotransferase, EC 2.7.2.4
   ATP + L-aspartate(1-) <=> 4-phosphonato-L-aspartic acid(2-) + ADP  (intracellular)
   Genes: MTBMA_RS05845 [MTBMA_c11980]

2. L-Aspartate-4-semialdehyde:NADP+ oxidoreductase (phosphorylating), EC 1.2.1.11
   H(+) + 4-phosphonato-L-aspartic acid(2-) + NADPH <=> L-aspartate 4-semialdehyde + NADP(+) + phosphate  (intracellular)
   Genes: asd [MTBMA_c11950]

3. L-Homoserine:NAD+ oxidoreductase, EC 1.1.1.3
   H(+) + NADH(2-) + L-aspartate 4-semialdehyde <=> L-homoserine zwitterion + NAD(+)  (intracellular)
   Genes: MTBMA_RS03995 [MTBMA_c08120] or MTBMA_RS07910 [MTBMA_c16200]

4. L-homoserine:NADP+ oxidoreductase, EC 1.1.1.3
   H(+) + L-aspartate 4-semialdehyde + NADPH <=> L-homoserine zwitterion + NADP(+)  (intracellular)
   Genes: MTBMA_RS03995 [MTBMA_c08120] or MTBMA_RS07910 [MTBMA_c16200]

5. 2,3,4,5-Tetrahydrodipicolinate:NADP+ oxidoreductase, EC 1.3.1.26
   H(+) + NADPH + (S)-2,3-dihydrodipicolinate <=> (S)-2,3,4,5-tetrahydrodipicolinate(2-) + NADP(+)  (intracellular)
   Genes: dapB [MTBMA_c11960]

6. LL-2,6-diaminoheptanedioate:2-oxoglutarate aminotransferase, EC 2.6.1.83
   H(+) + H2O + (S)-2,3,4,5-tetrahydrodipicolinate(2-) + L-glutamate <=> 2-oxoglutarate + (2S,6S)-2,6-diaminopimelic acid dizwitterion  (intracellular)
   Genes: MTBMA_RS02685 [MTBMA_c05430]

7. LL-2,6-Diaminoheptanedioate 2-epimerase, EC 5.1.1.7
   (2S,6S)-2,6-diaminopimelic acid dizwitterion <=> meso-2,6-diaminopimelic acid dizwitterion  (intracellular)
   Genes: dapF [MTBMA_c17160]

8. meso-2,6-diaminoheptanedioate carboxy-lyase (L-lysine-forming), EC 4.1.1.20
   H(+) + meso-2,6-diaminopimelic acid dizwitterion <=> CO(2) + L-lysinium(1+)  (intracellular)
   Genes: lysA [MTBMA_c17170]

9. (1R,2S)-1-hydroxybutane-1,2,4-tricarboxylate:NAD+ oxidoreductase (decarboxylating), EC 1.1.1.286, 1.1.1.87
   NAD(+) + (1R,2S)-homoisocitrate <=> NADH(2-) + CO(2) + 2-oxoadipate(2-)  (intracellular)
   Genes: aksF [MTBMA_c06370]

10. 2,3,4,5-Tetrahydrodipicolinate:NAD+ oxidoreductase, EC 1.3.1.26
   H(+) + NADH(2-) + (S)-2,3-dihydrodipicolinate <=> (S)-2,3,4,5-tetrahydrodipicolinate(2-) + NAD(+)  (intracellular)
   Genes: dapB [MTBMA_c11960]

11. N-Succinyl-L-2,6-diaminoheptanedioate:2-oxoglutarate amino-transferase, EC 2.6.1.17
   L-2-succinylamino-6-oxoheptanedioate(3-) + L-glutamate <=> N-(3-carboxylatopropionyl)-LL-2,6-diaminopimelate(2-) + 2-oxoglutarate  (intracellular)
   Genes: MTBMA_RS08400 [MTBMA_c17190]

12. acetyl-CoA:2-oxoglutarate C-acetyltransferase (thioester-hydrolysing, carboxymethyl forming), EC 2.3.3.14, 4.1.3.21
   H2O + 2-oxoglutarate + acetyl-CoA(4-) <=> H(+) + (2R)-homocitrate + CoA  (intracellular)
   Genes: MTBMA_RS01060 [MTBMA_c02150]

13. 2-Hydroxybutane-1,2,4-tricarboxylate hydro-lyase, EC 4.2.1.114, 4.2.1.36, 4.2.1.79
   H2O + but-1-ene-1,2,4-tricarboxylate <=> (2R)-homocitrate  (intracellular)
   Genes: hacA [MTBMA_c02160]

14. L-aspartate-4-semialdehyde hydro-lyase [adding pyruvate and cyclizing; (2S,4S)-4-hydroxy-2,3,4,5-tetrahydrodipicolinate-forming], EC 4.3.3.-, 4.3.3.7
   pyruvate + L-aspartate 4-semialdehyde <=> H(+) + H2O + (4S)-4-hydroxy-2,3,4,5-tetrahydro-(2S)-dipicolinate  (intracellular)
   Genes: dapA [MTBMA_c11970]

15. Homoisocitrate hydro-lyase, EC 4.2.1.114, 4.2.1.36
   H2O + but-1-ene-1,2,4-tricarboxylate <=> (1R,2S)-homoisocitrate  (intracellular)
   Genes: hacA [MTBMA_c02160]

Genes: MTBMA_RS05845, asd, MTBMA_RS03995, MTBMA_RS07910, MTBMA_RS02685, dapA, dapB, MTBMA_RS08400, dapF, lysA, aksF, hacA, MTBMA_RS01060